One subsystem of Path2Models BMID000000140246, a genome-scale metabolic model of Rhodopseudomonas palustris (strain BisA53): 11 reactions and 16 genes.
The model assigns no subsystems; reactions are grouped by the KEGG pathway of their KEGG reaction, so a group may be only a fragment of its pathway. Arrows are two-way because the pipeline did not curate directions.

1. glycine oxidase, EC 1.4.3.19
   2-iminoacetate ⇌ glycine  (intracellular)
   Genes: RPE_2073

2. L-cysteine:[ThiI] sulfurtransferase, EC 2.8.1.7
   L-cysteine zwitterion + [Enzyme]-cysteine ⇌ L-alanine zwitterion + [Enzyme]-S-sulfanylcysteine  (intracellular)
   Genes: RPE_2964 or RPE_2969 or RPE_3186 or RPE_4521

3. ATP:4-amino-2-methyl-5-phosphomethylpyrimidine phosphotransferase, EC 2.7.4.7
   2-Methyl-4-amino-5-hydroxymethylpyrimidine diphosphate + ADP ⇌ ATP + 4-amino-2-methyl-5-phosphonatomethylpyrimidine(2-)  (intracellular)
   Genes: RPE_1463 or MetaCyc_GHR9_1480_MONOMER

4. ATP:4-amino-5-hydroxymethyl-2-methylpyrimidine 5-phosphotransferase, EC 2.7.1.49
   H(+) + ADP + 4-amino-2-methyl-5-phosphonatomethylpyrimidine(2-) ⇌ ATP + 4-amino-5-hydroxymethyl-2-methylpyrimidine  (intracellular)
   Genes: RPE_1463 or MetaCyc_GHR9_1480_MONOMER

5. R03472
   4-amino-5-hydroxymethyl-2-methylpyrimidine ⇌ 5-amino-1-(5-phosphonato-D-ribosyl)imidazol-3-ium  (intracellular)
   Genes: RPE_2069

6. 2-methyl-4-amino-5-hydroxymethylpyrimidine-diphosphate:4-methyl-5-(2-phosphoethyl)-thiazole 2-methyl-4-aminopyridine-5-methenyltransferase, EC 2.5.1.3
   H(+) + 2-Methyl-4-amino-5-hydroxymethylpyrimidine diphosphate + 4-methyl-5-(2-phosphonatooxyethyl)thiazole(2-) ⇌ diphosphate(3-) + thiamine(1+) monophosphate(2-)  (intracellular)
   Genes: RPE_2070 or RPE_4721 or MetaCyc_GHR9_4771_MONOMER or MetaCyc_GHR9_2087_MONOMER

7. ATP:thiamin-phosphate phosphotransferase, EC 2.7.4.16
   ATP + thiamine(1+) monophosphate(2-) ⇌ ADP + Thiamine diphosphate  (intracellular)
   Genes: RPE_2814 or MetaCyc_GHR9_2844_MONOMER

8. Thiamin diphosphate phosphohydrolase, EC 3.6.1.15
   H2O + Thiamine diphosphate ⇌ H(+) + thiamine(1+) monophosphate(2-) + phosphate  (intracellular)
   Genes: RPE_2814

9. 1-Deoxy-D-xylulose-5-phosphate pyruvate-lyase (carboxylating), EC 2.2.1.7
   H(+) + pyruvate + D-glyceraldehyde 3-phosphate ⇌ CO(2) + 1-deoxy-D-xylulose 5-phosphate(2-)  (intracellular)
   Genes: RPE_1067 or MetaCyc_GHR9_1083_MONOMER

10. ATP:4-methyl-5-(2-hydroxyethyl)-thiazole 2-phosphotransferase, EC 2.7.1.50
   H(+) + ADP + 4-methyl-5-(2-phosphonatooxyethyl)thiazole(2-) ⇌ ATP + 5-(2-hydroxyethyl)-4-methylthiazole  (intracellular)
   Genes: MetaCyc_GHR9_2087_MONOMER

11. 2-(2-carboxy-4-methylthiazol-5-yl)ethyl phosphate isomerase, EC 5.3.99.10
   2-(2-carboxy-4-methylthiazol-5-yl)ethyl phosphate ⇌ (R,Z)- 2-(2-carboxy-4-methylthiazol-5(2H)-ylidene)ethyl phosphate  (intracellular)
   Genes: MetaCyc_GHR9_2087_MONOMER

Subsystem: Thiamine metabolism